Beta oxidation of odd-chain fatty acids (mitochondrial) in Homo sapiens
Subsystem of HOP62 (SysBioChalmers/EnzymeConstrained_humanModels), a genome-scale metabolic model of Homo sapiens. It holds 38 reactions and 11 genes.

reaction | equation | compartment | EC | gene rule | PMID
Medium-Chain Acyl Coenzyme A Dehydrogenase | FAD + heneicosanoyl-CoA -> (2E)-heneicosenoyl-CoA + FADH2 | mitochondria | 1.3.8.7, 1.3.8.8, 1.3.8.9, 1.3.99.- | ACADVL or ACADM or ACAD9 | -
Enoyl Coenzyme A Hydratase | (2E)-heneicosenoyl-CoA + H2O -> 3-hydroxyheneicosanoyl-CoA | mitochondria | 4.2.1.17 | HADHA and EHHADH and ECHS1 | -
3-Hydroxyacyl Coenzyme A Dehydrogenase | 3-hydroxyheneicosanoyl-CoA + NAD+ -> 3-oxoheneicosanoyl-CoA + H+ + NADH | mitochondria | 1.1.1.35, 1.1.1.211 | HSD17B10 and HADHA and HADH | -
Acetyl Coenzyme A C-Acyltransferase | 3-oxoheneicosanoyl-CoA + CoA -> acetyl-CoA + nonadecanoyl-CoA | mitochondria | 2.3.1.16, 1.1.1.211 | HADHA and HADHB and ACAA2 | -
Medium-Chain Acyl Coenzyme A Dehydrogenase | FAD + nonadecanoyl-CoA -> (2E)-nonadecenoyl-CoA + FADH2 | mitochondria | 1.3.8.7, 1.3.8.8, 1.3.8.9, 1.3.99.- | ACADVL or ACADM or ACAD9 | -
Enoyl Coenzyme A Hydratase | (2E)-nonadecenoyl-CoA + H2O -> 3-hydroxynonadecanoyl-CoA | mitochondria | 4.2.1.17 | HADHA and EHHADH and ECHS1 | -
3-Hydroxyacyl Coenzyme A Dehydrogenase | 3-hydroxynonadecanoyl-CoA + NAD+ -> 3-oxononadecanoyl-CoA + H+ + NADH | mitochondria | 1.1.1.35, 1.1.1.211 | HSD17B10 and HADHA and HADH | -
Acetyl Coenzyme A C-Acyltransferase | 3-oxononadecanoyl-CoA + CoA -> acetyl-CoA + heptadecanoyl-CoA | mitochondria | 2.3.1.16, 1.1.1.211 | HADHA and HADHB and ACAA2 | -
Medium-Chain Acyl Coenzyme A Dehydrogenase | FAD + heptadecanoyl-CoA -> (2E)-heptadecenoyl-CoA + FADH2 | mitochondria | 1.3.8.7, 1.3.8.8, 1.3.8.9, 1.3.99.- | ACADVL or ACADM or ACAD9 | -
Enoyl Coenzyme A Hydratase | (2E)-heptadecenoyl-CoA + H2O -> 3-hydroxyheptadecanoyl-CoA | mitochondria | 4.2.1.17 | HADHA and EHHADH and ECHS1 | -
3-Hydroxyacyl Coenzyme A Dehydrogenase | 3-hydroxyheptadecanoyl-CoA + NAD+ -> 3-oxoheptadecanoyl-CoA + H+ + NADH | mitochondria | 1.1.1.35, 1.1.1.211 | HSD17B10 and HADHA and HADH | -
Acetyl Coenzyme A C-Acyltransferase | 3-oxoheptadecanoyl-CoA + CoA -> acetyl-CoA + pentadecanoyl-CoA | mitochondria | 2.3.1.16, 1.1.1.211 | HADHA and HADHB and ACAA2 | -
Medium-Chain Acyl Coenzyme A Dehydrogenase | FAD + pentadecanoyl-CoA -> (2E)-pentadecenoyl-CoA + FADH2 | mitochondria | 1.3.8.7, 1.3.8.8, 1.3.8.9, 1.3.99.- | ACADVL or ACADM or ACAD9 | -
Enoyl Coenzyme A Hydratase | (2E)-pentadecenoyl-CoA + H2O -> 3-hydroxypentadecanoyl-CoA | mitochondria | 4.2.1.17 | HADHA and EHHADH and ECHS1 | -
3-Hydroxyacyl Coenzyme A Dehydrogenase | 3-hydroxypentadecanoyl-CoA + NAD+ -> 3-oxopentadecanoyl-CoA + H+ + NADH | mitochondria | 1.1.1.35, 1.1.1.211 | HSD17B10 and HADHA and HADH | -
Acetyl Coenzyme A C-Acyltransferase | 3-oxopentadecanoyl-CoA + CoA -> acetyl-CoA + tridecanoyl-CoA | mitochondria | 2.3.1.16, 1.1.1.211 | HADHA and HADHB and ACAA2 | -
Medium-Chain Acyl Coenzyme A Dehydrogenase | FAD + tridecanoyl-CoA -> (2E)-tridecenoyl-CoA + FADH2 | mitochondria | 1.3.8.7, 1.3.8.8, 1.3.8.9, 1.3.99.- | ACADVL or ACADM or ACAD9 | -
Enoyl Coenzyme A Hydratase | (2E)-tridecenoyl-CoA + H2O -> 3-hydroxytridecanoyl-CoA | mitochondria | 4.2.1.17 | HADHA and EHHADH and ECHS1 | -
3-Hydroxyacyl Coenzyme A Dehydrogenase | 3-hydroxytridecanoyl-CoA + NAD+ -> 3-oxotridecanoyl-CoA + H+ + NADH | mitochondria | 1.1.1.35, 1.1.1.211 | HSD17B10 and HADHA and HADH | -
Acetyl Coenzyme A C-Acyltransferase | 3-oxotridecanoyl-CoA + CoA -> acetyl-CoA + undecanoyl-CoA | mitochondria | 2.3.1.16, 1.1.1.211 | HADHA and HADHB and ACAA2 | -
Medium-Chain Acyl Coenzyme A Dehydrogenase | FAD + undecanoyl-CoA -> (2E)-undecenoyl-CoA + FADH2 | mitochondria | 1.3.8.7, 1.3.99.- | ACADM or ACAD9 | -
Enoyl Coenzyme A Hydratase | (2E)-undecenoyl-CoA + H2O -> 3-hydroxyundecanoyl-CoA | mitochondria | 4.2.1.17 | HADHA and EHHADH and ECHS1 | -
3-Hydroxyacyl Coenzyme A Dehydrogenase | 3-hydroxyundecanoyl-CoA + NAD+ -> 3-oxoundecanoyl-CoA + H+ + NADH | mitochondria | 1.1.1.35, 1.1.1.211 | HSD17B10 and HADHA and HADH | -
Acetyl Coenzyme A C-Acyltransferase | 3-oxoundecanoyl-CoA + CoA -> acetyl-CoA + nonanoyl-CoA | mitochondria | 2.3.1.16, 1.1.1.211 | HADHA and HADHB and ACAA2 | -
Medium-Chain Acyl Coenzyme A Dehydrogenase | FAD + nonanoyl-CoA -> (2E)-nonenoyl-CoA + FADH2 | mitochondria | 1.3.8.7, 1.3.99.- | ACADM or ACAD9 | -
Enoyl Coenzyme A Hydratase | (2E)-nonenoyl-CoA + H2O -> 3-hydroxynonanoyl-CoA | mitochondria | 4.2.1.17 | HADHA and EHHADH and ECHS1 | -
3-Hydroxyacyl Coenzyme A Dehydrogenase | 3-hydroxynonanoyl-CoA + NAD+ -> 3-oxononanoyl-CoA + H+ + NADH | mitochondria | 1.1.1.35, 1.1.1.211 | HSD17B10 and HADHA and HADH | -
Acetyl Coenzyme A C-Acyltransferase | 3-oxononanoyl-CoA + CoA -> acetyl-CoA + heptanoyl-CoA | mitochondria | 2.3.1.16, 1.1.1.211 | HADHA and HADHB and ACAA2 | -
Medium-Chain Acyl Coenzyme A Dehydrogenase | FAD + heptanoyl-CoA -> (2E)-heptenoyl-CoA + FADH2 | mitochondria | 1.3.8.7, 1.3.99.- | ACADM or ACAD9 | -
Enoyl Coenzyme A Hydratase | (2E)-heptenoyl-CoA + H2O -> 3-hydroxyheptanoyl-CoA | mitochondria | 4.2.1.17 | HADHA and EHHADH and ECHS1 | -
3-Hydroxyacyl Coenzyme A Dehydrogenase | 3-hydroxyheptanoyl-CoA + NAD+ -> 3-oxoheptanoyl-CoA + H+ + NADH | mitochondria | 1.1.1.35, 1.1.1.211 | HSD17B10 and HADHA and HADH | -
Acetyl Coenzyme A C-Acyltransferase | 3-oxoheptanoyl-CoA + CoA -> acetyl-CoA + pentanoyl-CoA | mitochondria | 2.3.1.16, 1.1.1.211 | HADHA and HADHB and ACAA2 | -
2-Methyl-Branched-Chain-Enoyl Coenzyme A Reductase | FAD + pentanoyl-CoA -> (2E)-pentenoyl-CoA + FADH2 | mitochondria | 1.3.8.5 | ACADSB | -
Enoyl Coenzyme A Hydratase | (2E)-pentenoyl-CoA + H2O -> 3-hydroxypentanoyl-CoA | mitochondria | 4.2.1.17 | HADHA and EHHADH and ECHS1 | -
3-Hydroxyacyl Coenzyme A Dehydrogenase | 3-hydroxypentanoyl-CoA + NAD+ -> 3-oxopentanoyl-CoA + H+ + NADH | mitochondria | 1.1.1.35, 1.1.1.211 | HSD17B10 and HADHA and HADH | -
Acetyl Coenzyme A C-Acyltransferase | 3-oxopentanoyl-CoA + CoA -> acetyl-CoA + propanoyl-CoA | mitochondria | 2.3.1.16, 1.1.1.211 | HADHA and HADHB and ACAA2 | -
HMR 3396 | (10Z)-heptadecenoyl-CoA + 7 CoA + 6 FAD + 7 H2O + 7 NAD+ -> 7 acetyl-CoA + 6 FADH2 + 7 H+ + 7 NADH + propanoyl-CoA | mitochondria | - | - | -
HMR 3397 | 9-heptadecenoyl-CoA + 7 CoA + 6 FAD + 7 H2O + 7 NAD+ -> 7 acetyl-CoA + 6 FADH2 + 7 H+ + 7 NADH + propanoyl-CoA | mitochondria | - | - | -